# Cardiolipin Biosynthesis CL(a-13:0/i-14:0/i-14:0/a-21:0) (SMP0046046, PW046952)

Organism: Homo sapiens
Category: Disease

## Reactions and transport
1. NADH + Dihydroxyacetone phosphate + Hydrogen Ion => NAD + Glycerol 3-phosphate; catalyst: Glycerol-3-phosphate dehydrogenase [NAD(+)], cytoplasmic (GPD1)
2. Anteisotridecanoyl-CoA + Glycerol 3-phosphate => Coenzyme A + LPA(a-13:0/0:0); catalyst: Glycerol-3-phosphate acyltransferase 1, mitochondrial (GPAM)
3. LPA(a-13:0/0:0) + Isotetradecanoyl-CoA => Coenzyme A + PA(a-13:0/i-14:0); catalyst: 1-acyl-sn-glycerol-3-phosphate acyltransferase epsilon (AGPAT5)
4. Cytidine triphosphate + PA(a-13:0/i-14:0) => CDP-DG(a-13:0/i-14:0) + Pyrophosphate; catalyst: Phosphatidate cytidylyltransferase 2 (CDS2); EC 2.7.7.41
5. CDP-DG(a-13:0/i-14:0) + Glycerol 3-phosphate => Cytidine monophosphate + PGP(a-13:0/i-14:0); catalyst: CDP-diacylglycerol--glycerol-3-phosphate 3-phosphatidyltransferase, mitochondrial (PGS1); EC 2.7.8.5
6. Water + PGP(a-13:0/i-14:0) => PG(a-13:0/i-14:0) + Phosphate; catalyst: Phosphatidylglycerophosphatase and protein-tyrosine phosphatase 1 (PTPMT1)
7. CDP-DG(i-14:0/a-21:0) + PG(a-13:0/i-14:0) => Cytidine monophosphate + CL(a-13:0/i-14:0/i-14:0/a-21:0); catalyst: Cardiolipin synthase (CRLS1)

## Linked pathways
Glycolysis via Dihydroxyacetone phosphate

## Proteins
Phosphatidate cytidylyltransferase 2 (CDS2, O95674); Cardiolipin synthase (CRLS1, Q9UJA2); CDP-diacylglycerol--glycerol-3-phosphate 3-phosphatidyltransferase, mitochondrial (PGS1, Q32NB8); Glycerol-3-phosphate acyltransferase 1, mitochondrial (GPAM, Q9HCL2); Glycerol-3-phosphate dehydrogenase [NAD(+)], cytoplasmic (GPD1, P21695); Phosphatidylglycerophosphatase and protein-tyrosine phosphatase 1 (PTPMT1, Q8WUK0); 1-acyl-sn-glycerol-3-phosphate acyltransferase epsilon (AGPAT5, Q9NUQ2)

## Metabolites
Anteisotridecanoyl-CoA; CDP-DG(a-13:0/i-14:0); CDP-DG(i-14:0/a-21:0); CL(a-13:0/i-14:0/i-14:0/a-21:0); Coenzyme A; Cytidine monophosphate; Cytidine triphosphate; Dihydroxyacetone phosphate; Glycerol 3-phosphate; Hydrogen Ion; Isotetradecanoyl-CoA; LPA(a-13:0/0:0); NAD; NADH; PA(a-13:0/i-14:0); PG(a-13:0/i-14:0); PGP(a-13:0/i-14:0); Phosphate; Pyrophosphate; Water

## Summary
Cardiolipin (CL) is an important component of the inner mitochondrial membrane where it constitutes about 20% of the total lipid composition. It is essential for the optimal function of numerous enzymes that are involved in mitochondrial energy metabolism. (Wikipedia) Cardiolipin biosynthesis occurs mainly in the mitochondria, but there also exists an alternative synthesis route for CDP-diacylglycerol that takes place in the endoplasmic reticulum. This second route may supplement this pathway. All membrane-localized enzymes are coloured dark green in the image. First, dihydroxyacetone phosphate (or glycerone phosphate) from glycolysis is used by the cytosolic enzyme glycerol-3-phosphate dehydrogenase [NAD(+)] to synthesize sn-glycerol 3-phosphate. Second, the mitochondrial outer membrane enzyme glycerol-3-phosphate acyltransferase esterifies an acyl-group to the sn-1 position of sn-glycerol 3-phosphate to form 1-acyl-sn-glycerol 3-phosphate (lysophosphatidic acid or LPA). Third, the enzyme 1-acyl-sn-glycerol-3-phosphate acyltransferase converts LPA into phosphatidic acid (PA or 1,2-diacyl-sn-glycerol 3-phosphate) by esterifying an acyl-group to the sn-2 position of the glycerol backbone. PA is then transferred to the inner mitochondrial membrane to continue cardiolipin synthesis. Fourth, magnesium-dependent phosphatidate cytidylyltransferase catalyzes the conversion of PA into CDP-diacylglycerol. Fifth, CDP-diacylglycerol--glycerol-3-phosphate 3-phosphatidyltransferase synthesizes phosphatidylglycerophosphate (PGP). Sixth, phosphatidylglycerophosphatase and protein-tyrosine phosphatase dephosphorylates PGP to form phosphatidylglycerol (PG). Last, cardiolipin synthase catalyzes the synthesis of cardiolipin by transferring a phosphatidyl group from a second CDP-diacylglycerol to PG. It requires a divalent metal cation cofactor. Newly synthesized cardiolipins undergo remodeling, a process carried out by the enzyme tafazzin. A mutated tafazzin gene disrupts this post-synthetic remodeling and causes Barth syndrome (BTHS), an X-linked human disease (PMID: 16973164). BTHS patients seem to lack acyl specificity and consequently, many potential cardiolipin species can exist (PMID: 16226238).

## References
PMID 16678169, PMID 21173190, PMID 22409430, PMID 18238778, PMID 16460752, PMID 24549054, PMID 7772607, PMID 14702039, PMID 17974005